Pathway: Degradation of aromatic compounds - Salinicoccus sp. HZC-1
KEGG pathway sahz01220
Organism: Salinicoccus sp. HZC-1 (Prokaryotes > Bacteria > Bacilli > Salinicoccus)
The steps and any description are KEGG's general ones. This genome's genes are matched to them by orthology.
Only part of this genome's gene assignments is listed here.
Class: Pathway map

[Reactions]
Catechol => 2-Hydroxymuconate semialdehyde. Catechol + Oxygen <=> 2-Hydroxymuconate semialdehyde (R00816, EC 1.13.11.2). Catalysed by catechol 2,3-dioxygenase: ACKRAT_09585.
4-Hydroxy-2-oxopentanoate => Pyruvate + Acetaldehyde. Acetaldehyde + Pyruvate <=> 4-Hydroxy-2-oxopentanoate (R00750, EC 4.1.3.39). Catalysed by 4-hydroxy 2-oxovalerate aldolase: dmpG (ACKRAT_12755).
4-Methylcatechol => 2-Hydroxy-5-methyl-cis,cis-muconic semialdehyde. 4-Methylcatechol + Oxygen <=> 2-Hydroxy-5-methyl-cis,cis-muconic semialdehyde (R05295, EC 1.13.11.2). Catalysed by catechol 2,3-dioxygenase: ACKRAT_09585.
2,3-Dihydroxytoluene => 2-Hydroxy-6-keto-2,4-heptadienoate. 2,3-Dihydroxytoluene + Oxygen <=> 2-Hydroxy-6-keto-2,4-heptadienoate (R04089, EC 1.13.11.2). Catalysed by catechol 2,3-dioxygenase: ACKRAT_09585.
3-Vinylcatechol => 2-Hydroxy-6-oxoocta-2,4,7-trienoate. 3-Vinylcatechol + Oxygen <=> 2-Hydroxy-6-oxoocta-2,4,7-trienoate (R05404, EC 1.13.11.2). Catalysed by catechol 2,3-dioxygenase: ACKRAT_09585.
